Glycosphingolipid biosynthesis-lacto and neolacto series in Homo sapiens
Subsystem of model_modified (SysBioChalmers/EnzymeConstrained_humanModels), a genome-scale metabolic model of Homo sapiens. It holds 18 reactions and 14 genes.

1. Lactosylceramide 1, 3-N-Acetyl-Beta-D-Glucosaminyltransferase (HMR_0859), EC 2.4.1.206
   LacCer pool + UDP-N-acetylglucosamine → H+ + lc3Cer + UDP  (cytosol)
   Genes: B3GNT5

2. Glucosaminylgalactosylglucosylceramide Beta-Galactosyltransferase (HMR_0860), EC 2.4.1.86
   lc3Cer + UDP-galactose → H+ + lc4Cer + UDP  (cytosol)
   Genes: B3GALT5

3. HMR 0875 (HMR_0875), EC 2.4.1.-
   lc3Cer + UDP-galactose → H+ + paragloboside + UDP  (cytosol)
   Genes: B4GALT1 or B4GALT2 or B4GALT4 or B4GALT3

4. Neolactotetraosylceramide Alpha-2, 3-Sialyltransferase (HMR_0876), EC 2.4.99.10
   CMP-N-acetylneuraminate + paragloboside → CMP + H+ + sialyl-3-paragloboside  (cytosol)
   Genes: ST3GAL6

5. 4-Galactosyl-N-Acetylglucosaminide 3-Alpha-L-Fucosyltransferase (HMR_0878), EC 2.4.1.152, 2.4.1.-
   GDP-L-fucose + sialyl-3-paragloboside → GDP + H+ + IV3NeuAc,III3Fuc-nLc4Cer  (cytosol)
   Genes: FUT4

6. N-Acetyllactosaminide Beta-1, 3-N-Acetylglucosaminyltransferase (HMR_0889), EC 2.4.1.149, 2.4.1.-
   paragloboside + UDP-N-acetylglucosamine → H+ + nLc5Cer + UDP  (cytosol)
   Genes: B3GNT2 or B4GAT1 or B3GNT4

7. HMR 0890 (HMR_0890), EC 2.4.1.-
   nLc5Cer + UDP-galactose → H+ + nLc6Cer + UDP  (cytosol)
   Genes: B4GALT1 or B4GALT2 or B4GALT4 or B4GALT3

8. HMR_0891, EC 2.4.1.149, 2.4.1.-
   nLc6Cer + UDP-N-acetylglucosamine → H+ + nLc7Cer + UDP  (cytosol)
   Genes: B3GNT2 or B4GAT1 or B3GNT4

9. HMR_0892, EC 2.4.1.-
   nLc7Cer + UDP-galactose → H+ + nLc8Cer + UDP  (cytosol)
   Genes: B3GNT3

10. HMR_0893, EC 2.4.1.152, 2.4.1.65, 2.4.1.-
   GDP-L-fucose + nLc8Cer → G00084 + GDP  (cytosol)
   Genes: FUT4

11. HMR_0894, EC 2.4.1.152, 2.4.1.65, 2.4.1.-
   G00084 + GDP-L-fucose → G00085 + GDP  (cytosol)
   Genes: FUT4

12. HMR_0895, EC 2.4.1.152, 2.4.1.65, 2.4.1.-
   G00085 + GDP-L-fucose → G00086 + GDP  (cytosol)
   Genes: FUT4

13. HMR_0898, EC 2.4.1.69
   GDP-L-fucose + nLc6Cer → GDP + H+ + VI2Fuc-nLc6  (cytosol)
   Genes: FUT1

14. HMR_0899, EC 2.4.1.152, 2.4.1.65, 2.4.1.-
   GDP-L-fucose + VI2Fuc-nLc6 → G00081 + GDP  (cytosol)
   Genes: FUT4

15. HMR_0900, EC 2.4.1.152, 2.4.1.65, 2.4.1.-
   G00081 + GDP-L-fucose → G00082 + GDP  (cytosol)
   Genes: FUT4

16. HMR 0906 (HMR_0906), EC 2.4.1.150
   nLc6Cer + UDP-N-acetylglucosamine → G00077 + H+ + UDP  (cytosol)
   Genes: GCNT2

17. HMR 0910 (HMR_0910), EC 2.4.99.10
   CMP-N-acetylneuraminate + nLc6Cer → CMP + H+ + VI3NeuAc-nLc6Cer  (cytosol)
   Genes: ST3GAL6

18. 4-Galactosyl-N-Acetylglucosaminide 3-Alpha-L-Fucosyltransferase (HMR_0911), EC 2.4.1.152, 2.4.1.65, 2.4.1.-
   GDP-L-fucose + nLc6Cer → GDP + H+ + III3Fuc-nLc6Cer  (cytosol)
   Genes: FUT4

Genes: B3GNT5, B3GALT5, B4GALT1, B4GALT2, B4GALT4, B4GALT3, ST3GAL6, FUT4, B3GNT2, B4GAT1, B3GNT4, B3GNT3, FUT1, GCNT2